PWY-5509, COBALSYN-PWY in Pseudomonas putida KT2440
Subsystem of Generated from BioCyc Pathway/Genome Database (SystemsBioinformatics/pub-data), a genome-scale metabolic model of Pseudomonas putida KT2440. It holds 3 reactions and 3 genes.

1. Nicotinate-nucleotide:dimethylbenzimidazole (DMBPPRIBOSYLTRANS-RXN), EC 2.4.2.21
   5,6-dimethylbenzimidazole + beta-nicotinate D-ribonucleotide → alpha-ribazole 5'-phosphate + nicotinate + H+  (CCO-CYTOSOL)
   Genes: PP_1679
   Note: BIOCYC: DMBPPRIBOSYLTRANS-RXN

2. CobS (COBALAMIN5PSYN-RXN), EC 2.7.8.26
   alpha-ribazole 5'-phosphate + adenosylcobinamide-GDP → adenosylcobalamin 5'-phosphate + GMP + H+  (CCO-CYTOSOL)
   Genes: PP_1681
   Note: BIOCYC: COBALAMIN5PSYN-RXN

3. CobC (RXN-8770), EC 3.1.3.73
   adenosylcobalamin 5'-phosphate + H2O → adenosylcobalamin + phosphate  (CCO-CYTOSOL)
   Genes: PP_1680
   Note: BIOCYC: RXN-8770

Genes: PP_1681, PP_1680, PP_1679